# Carbon metabolism - Gemella morbillorum
KEGG pathway gmo01200
Organism: Gemella morbillorum (Prokaryotes > Bacteria > Bacilli > Gemella)
Genes are placed on KEGG's reference pathway by orthology. The organism may not use every step.
Class: Pathway map

Carbon metabolism is the most basic aspect of life. This map presents an overall view of central carbon metabolism, where the number of carbons is shown for each compound denoted by a circle, excluding a cofactor (CoA, CoM, THF, or THMPT) that is replaced by an asterisk. The map contains carbon utilization pathways of glycolysis (map00010), pentose phosphate pathway (map00030), and citrate cycle (map00020), and six known carbon fixation pathways (map00710 and map00720) as well as some pathways of methane metabolism (map00680). The six carbon fixation pathways are: (1) reductive pentose phosphate cycle (Calvin cycle) in plants and cyanobacteria that perform oxygenic photosynthesis, (2) reductive citrate cycle in photosynthetic green sulfur bacteria and some chemolithoautotrophs, (3) 3-hydroxypropionate bi-cycle in photosynthetic green nonsulfur bacteria, two variants of 4-hydroxybutyrate pathways in Crenarchaeota called (4) hydroxypropionate-hydroxybutyrate cycle and (5) dicarboxylate-hydroxybutyrate cycle, and (6) reductive acetyl-CoA pathway in methanogenic bacteria.

## Pentose phosphate pathway (Pentose phosphate cycle) (module M00004, complete in this genome)
1. beta-D-Glucose 6-phosphate => D-Glucono-1,5-lactone 6-phosphate. beta-D-Glucose 6-phosphate + NADP+ <=> D-Glucono-1,5-lactone 6-phosphate + NADPH + H+ (R02736, EC 1.1.1.363, 1.1.1.49). Catalysed by glucose-6-phosphate 1-dehydrogenase: zwf (NCTC11323_01478). Alternatively: beta-D-Glucose 6-phosphate + NAD+ <=> D-Glucono-1,5-lactone 6-phosphate + NADH + H+ (R10907, EC 1.1.1.363). Catalysed by glucose-6-phosphate 1-dehydrogenase: zwf.
2. D-Glucono-1,5-lactone 6-phosphate => 6-Phospho-D-gluconate. D-Glucono-1,5-lactone 6-phosphate + H2O <=> 6-Phospho-D-gluconate (R02035, EC 3.1.1.31). Catalysed by 6-phosphogluconolactonase: NCTC11323_00159.
3. 6-Phospho-D-gluconate => D-Ribulose 5-phosphate. 6-Phospho-D-gluconate + NADP+ <=> D-Ribulose 5-phosphate + CO2 + NADPH + H+ (R01528, EC 1.1.1.44). Catalysed by 6-phosphogluconate dehydrogenase: yqjI (NCTC11323_01479). Alternatively: 6-Phospho-D-gluconate + NAD+ <=> D-Ribulose 5-phosphate + CO2 + NADH + H+ (R10221, EC 1.1.1.343). Catalysed by 6-phosphogluconate dehydrogenase: yqjI.
4. D-Ribulose 5-phosphate <=> D-Xylulose 5-phosphate (R01529, EC 5.1.3.1). Catalysed by ribulose-phosphate 3-epimerase: rpe (NCTC11323_01019).
5. From the product of step 3: D-Ribulose 5-phosphate <=> D-Ribose 5-phosphate. D-Ribose 5-phosphate <=> D-Ribulose 5-phosphate (R01056, EC 5.3.1.6). Catalysed by ribose 5-phosphate isomerase A: rpiA (NCTC11323_00211).
6. D-Ribose 5-phosphate + D-Xylulose 5-phosphate <=> Sedoheptulose 7-phosphate + D-Glyceraldehyde 3-phosphate. Sedoheptulose 7-phosphate + D-Glyceraldehyde 3-phosphate <=> D-Ribose 5-phosphate + D-Xylulose 5-phosphate (R01641, EC 2.2.1.1). Catalysed by transketolase: tkt (NCTC11323_00934).
7. Sedoheptulose 7-phosphate + D-Glyceraldehyde 3-phosphate <=> D-Erythrose 4-phosphate + D-Fructose 6-phosphate (R08575, EC 2.2.1.2). Catalysed by transaldolase: tal (NCTC11323_00465).
8. D-Erythrose 4-phosphate + D-Xylulose 5-phosphate <=> D-Fructose 6-phosphate + D-Glyceraldehyde 3-phosphate. D-Fructose 6-phosphate + D-Glyceraldehyde 3-phosphate <=> D-Erythrose 4-phosphate + D-Xylulose 5-phosphate (R01067, EC 2.2.1.1). Catalysed by transketolase: tkt.
9. D-Fructose 6-phosphate <=> alpha-D-Glucose 6-phosphate. alpha-D-Glucose 6-phosphate <=> D-Fructose 6-phosphate (R13199, EC 5.3.1.9). Catalysed by glucose-6-phosphate isomerase: pgi (NCTC11323_01257).
10. alpha-D-Glucose 6-phosphate <=> beta-D-Glucose 6-phosphate (R02739, EC 5.3.1.9). Catalysed by glucose-6-phosphate isomerase: pgi.

## Glycolysis, core module involving three-carbon compounds (module M00002, complete in this genome)
1. Glycerone phosphate <=> D-Glyceraldehyde 3-phosphate. D-Glyceraldehyde 3-phosphate <=> Glycerone phosphate (R01015, EC 5.3.1.1). Catalysed by triosephosphate isomerase (TIM): tpiA (NCTC11323_01471).
2. D-Glyceraldehyde 3-phosphate <=> 3-Phospho-D-glyceroyl phosphate. D-Glyceraldehyde 3-phosphate + Orthophosphate + NAD+ <=> 3-Phospho-D-glyceroyl phosphate + NADH + H+ (R01061, EC 1.2.1.12). Catalysed by glyceraldehyde 3-phosphate dehydrogenase (phosphorylating): gap_1 (NCTC11323_00330), gap_2 (NCTC11323_01473).
3. 3-Phospho-D-glyceroyl phosphate <=> 3-Phospho-D-glycerate. ATP + 3-Phospho-D-glycerate <=> ADP + 3-Phospho-D-glyceroyl phosphate (R01512, EC 2.7.2.3). Catalysed by phosphoglycerate kinase: pgk (NCTC11323_01472).
4. 3-Phospho-D-glycerate <=> 2-Phospho-D-glycerate. 2-Phospho-D-glycerate <=> 3-Phospho-D-glycerate (R01518, EC 5.4.2.11). Catalysed by 2,3-bisphosphoglycerate-dependent phosphoglycerate mutase: gpmA_3 (NCTC11323_00856).
5. 2-Phospho-D-glycerate <=> Phosphoenolpyruvate. 2-Phospho-D-glycerate <=> Phosphoenolpyruvate + H2O (R00658, EC 4.2.1.11). Catalysed by enolase 1/2/3: eno (NCTC11323_01470).
6. Phosphoenolpyruvate => Pyruvate. ATP + Pyruvate <=> ADP + Phosphoenolpyruvate (R00200, EC 2.7.1.40). Catalysed by pyruvate kinase: pyk_1 (NCTC11323_00387), pyk_2 (NCTC11323_01616).

## Cysteine biosynthesis, serine => cysteine (module M00021, complete in this genome)
1. L-Serine => O-Acetyl-L-serine. L-Serine + Acetyl-CoA <=> O-Acetyl-L-serine + CoA (R00586, EC 2.3.1.30). Catalysed by serine O-acetyltransferase: cysE (NCTC11323_00219).
2. O-Acetyl-L-serine + Hydrogen sulfide => L-Cysteine. O-Acetyl-L-serine + Hydrogen sulfide <=> L-Cysteine + Acetate (R00897, EC 2.5.1.47). Catalysed by cysteine synthase: cysK (NCTC11323_00218).

## Phosphate acetyltransferase-acetate kinase pathway, acetyl-CoA => acetate (module M00579, complete in this genome)
1. Acetyl-CoA <=> Acetyl phosphate. Acetyl-CoA + Orthophosphate <=> CoA + Acetyl phosphate (R00230, EC 2.3.1.8). Catalysed by phosphate acetyltransferase: pta (NCTC11323_01421).
2. Acetyl phosphate <=> Acetate. ATP + Acetate <=> ADP + Acetyl phosphate (R00315, EC 2.7.2.1). Catalysed by acetate kinase: ackA (NCTC11323_00917).

## Reductive pentose phosphate cycle (Calvin cycle) (module M00165, partly present)
1. CO2 + D-Ribulose 1,5-bisphosphate => 3-Phospho-D-glycerate. Reaction R00024. No gene is listed for this step.
2. 3-Phospho-D-glycerate <=> 3-Phospho-D-glyceroyl phosphate. Reaction R01512 (pgk), as in step 3 of module M00002.
3. 3-Phospho-D-glyceroyl phosphate <=> D-Glyceraldehyde 3-phosphate. Reaction R01061 (gap_1, gap_2), as in step 2 of module M00002.
4. D-Glyceraldehyde 3-phosphate <=> Glycerone phosphate. Reaction R01015 (tpiA), as in step 1 of module M00002.
5. D-Glyceraldehyde 3-phosphate + Glycerone phosphate <=> D-Fructose 1,6-bisphosphate. D-Fructose 1,6-bisphosphate <=> Glycerone phosphate + D-Glyceraldehyde 3-phosphate (R01068, EC 4.1.2.13). Catalysed by fructose-bisphosphate aldolase, class II: fba (NCTC11323_00946).
6. D-Fructose 1,6-bisphosphate => D-Fructose 6-phosphate. Reaction R00762. No gene is listed for this step.
7. D-Fructose 6-phosphate + D-Glyceraldehyde 3-phosphate <=> D-Erythrose 4-phosphate + D-Xylulose 5-phosphate. Reaction R01067 (tkt), as in step 8 of module M00004.
8. D-Erythrose 4-phosphate + Glycerone phosphate => Sedoheptulose 1,7-bisphosphate. Sedoheptulose 1,7-bisphosphate <=> Glycerone phosphate + D-Erythrose 4-phosphate (R01829, EC 4.1.2.13). Catalysed by fructose-bisphosphate aldolase, class II: fba.
9. From the product of step 7: D-Erythrose 4-phosphate + D-Fructose 6-phosphate <=> Sedoheptulose 7-phosphate + D-Glyceraldehyde 3-phosphate. Reaction R08575 (tal), as in step 7 of module M00004.
10. From the product of step 8: Sedoheptulose 1,7-bisphosphate => Sedoheptulose 7-phosphate. Reaction R01845. No gene is listed for this step.
11. Sedoheptulose 7-phosphate + D-Glyceraldehyde 3-phosphate <=> D-Ribose 5-phosphate + D-Xylulose 5-phosphate. Reaction R01641 (tkt), as in step 6 of module M00004.
12. D-Ribose 5-phosphate <=> D-Ribulose 5-phosphate. Reaction R01056 (rpiA), as in step 5 of module M00004.
13. From the product of step 11: D-Xylulose 5-phosphate <=> D-Ribulose 5-phosphate. Reaction R01529 (rpe), as in step 4 of module M00004.
14. D-Ribulose 5-phosphate => D-Ribulose 1,5-bisphosphate. Reaction R01523. No gene is listed for this step.

## C4-dicarboxylic acid cycle, NADP - malic enzyme type (module M00172, partly present)
1. Phosphoenolpyruvate => Oxaloacetate. Orthophosphate + Oxaloacetate <=> H2O + Phosphoenolpyruvate + CO2 (R00345, EC 4.1.1.31). Catalysed by phosphoenolpyruvate carboxylase: ppc (NCTC11323_01031).
2. Oxaloacetate <=> (S)-Malate. Reaction R00343. No gene is listed for this step.
3. (S)-Malate <=> Pyruvate + CO2. Reaction R00216. No gene is listed for this step.
4. Pyruvate => Phosphoenolpyruvate. ATP + Pyruvate + Orthophosphate <=> AMP + Phosphoenolpyruvate + Diphosphate (R00206, EC 2.7.9.1). Catalysed by pyruvate, orthophosphate dikinase: ppdK (NCTC11323_01261).

## Further reactions
- Acetoacetyl-CoA <=> Acetyl-CoA. 2 Acetyl-CoA <=> CoA + Acetoacetyl-CoA (R00238, EC 2.3.1.9). Catalysed by acetyl-CoA C-acetyltransferase: thlA (NCTC11323_00066).
- Acetyl-CoA <=> Pyruvate. 2 Reduced ferredoxin + Acetyl-CoA + CO2 + 2 H+ <=> 2 Oxidized ferredoxin + Pyruvate + CoA (R01196, EC 1.2.7.11). Catalysed by 2-oxoglutarate/2-oxoacid ferredoxin oxidoreductase subunit alpha: NCTC11323_00409; 2-oxoglutarate/2-oxoacid ferredoxin oxidoreductase subunit beta: porB (NCTC11323_00410).
- Succinyl-CoA <=> 2-Oxoglutarate. 2 Reduced ferredoxin + Succinyl-CoA + CO2 + 2 H+ <=> 2 Oxidized ferredoxin + 2-Oxoglutarate + CoA (R01197, EC 1.2.7.11, 1.2.7.3). Catalysed by 2-oxoglutarate/2-oxoacid ferredoxin oxidoreductase subunit alpha: NCTC11323_00409; 2-oxoglutarate/2-oxoacid ferredoxin oxidoreductase subunit beta: porB.
- D-Fructose 6-phosphate => D-Fructose 1,6-bisphosphate. ATP + D-Fructose 6-phosphate <=> ADP + D-Fructose 1,6-bisphosphate (R00756, EC 2.7.1.11). Catalysed by 6-phosphofructokinase 1: pfkA (NCTC11323_01617).
- Glycine => L-Serine. 5,10-Methylenetetrahydrofolate + Glycine + H2O <=> Tetrahydrofolate + L-Serine (R00945, EC 2.1.2.1). Catalysed by glycine hydroxymethyltransferase: glyA (NCTC11323_00596).
- Glycine => Ammonia. Glycine + Tetrahydrofolate + NAD+ <=> 5,10-Methylenetetrahydrofolate + Ammonia + CO2 + NADH + H+ (R01221, EC 1.4.1.27). Catalysed by dihydrolipoyl dehydrogenase: NCTC11323_01401.
- Formate + Tetrahydrofolate => 10-Formyltetrahydrofolate. Tetrahydrofolate + Formate + ATP <=> ADP + Orthophosphate + 10-Formyltetrahydrofolate (R00943, EC 6.3.4.3). Catalysed by formate--tetrahydrofolate ligase: fhs (NCTC11323_00817).
- 10-Formyltetrahydrofolate => 5,10-Methenyltetrahydrofolate. 5,10-Methenyltetrahydrofolate + H2O <=> 10-Formyltetrahydrofolate + H+ (R01655, EC 3.5.4.9). Catalysed by methylenetetrahydrofolate dehydrogenase (NADP+) / methenyltetrahydrofolate cyclohydrolase: folD (NCTC11323_00970).
- 5,10-Methenyltetrahydrofolate => 5,10-Methylenetetrahydrofolate. 5,10-Methylenetetrahydrofolate + NADP+ <=> 5,10-Methenyltetrahydrofolate + NADPH (R01220, EC 1.5.1.5). Catalysed by methylenetetrahydrofolate dehydrogenase (NADP+) / methenyltetrahydrofolate cyclohydrolase: folD.
- Dihydrolipoylprotein => Lipoylprotein. Dihydrolipoylprotein + NAD+ <=> Lipoylprotein + NADH + H+ (R03815, EC 1.8.1.4). Catalysed by dihydrolipoyl dehydrogenase: NCTC11323_01401.
- D-Ribose 5-phosphate <=> 5-Phospho-alpha-D-ribose 1-diphosphate. ATP + D-Ribose 5-phosphate <=> AMP + 5-Phospho-alpha-D-ribose 1-diphosphate (R01049, EC 2.7.6.1). Catalysed by ribose-phosphate pyrophosphokinase: prs (NCTC11323_00597).
- Pyruvate => Acetyl-CoA. Pyruvate + CoA + NAD+ <=> Acetyl-CoA + CO2 + NADH + H+ (R00209, EC 1.2.1.104). Catalysed by pyruvate dehydrogenase E1 component subunit alpha: acoA (NCTC11323_01404); pyruvate dehydrogenase E1 component subunit beta: pdhB (NCTC11323_01403); dihydrolipoyl dehydrogenase: NCTC11323_01401; pyruvate dehydrogenase E2 component (dihydrolipoyllysine-residue acetyltransferase): pdhC (NCTC11323_01402).
- 2-Oxoglutarate => Succinyl-CoA. 2-Oxoglutarate + CoA + NAD+ <=> Succinyl-CoA + CO2 + NADH + H+ (R08549, EC 1.2.1.105). Catalysed by dihydrolipoyl dehydrogenase: NCTC11323_01401.
- alpha-D-Glucose 6-phosphate <=> beta-D-Fructose 6-phosphate (R02740, EC 5.3.1.9). Catalysed by glucose-6-phosphate isomerase: pgi.
- L-Serine => Ammonia + Pyruvate. L-Serine <=> Pyruvate + Ammonia (R00220, EC 4.3.1.17). Catalysed by L-serine dehydratase: sdhB (NCTC11323_00690), sdhA (NCTC11323_00691).

## Modules complete in this genome
- Cysteine biosynthesis, serine => cysteine (M00021)
- Glycolysis, core module involving three-carbon compounds (M00002)
- Pentose phosphate pathway (Pentose phosphate cycle) (M00004)
- PRPP biosynthesis, ribose-5P => PRPP (M00005)
- Pentose phosphate pathway, oxidative phase, glucose-6P => ribulose-5P (M00006)
- Pentose phosphate pathway, non-oxidative phase, fructose-6P => ribose-5P (M00007)
- Phosphate acetyltransferase-acetate kinase pathway, acetyl-CoA => acetate (M00579)
- Pyruvate oxidation, pyruvate => acetyl-CoA (M00307)
